1017.4 (emmamglass/ProbioticsAndWomensHealth): Galactose metabolism
Organism: Capnocytophaga gingivalis
7 reactions and 7 genes.
The model file names no subsystems; reactions are grouped by the subsystem or pathway that their identifiers have in BiGG, VMH, KEGG or MetaCyc, so a group may be only a fragment of its pathway.
Gene identifiers with a prefix, such as sur:STAUR_1759, appear to be sequence matches in KEGG and can belong to other species.

- beta-Lactose + H2O <=> beta D-Galactose + ALPHA-D-GLUCOSE in the cytosol. Lactose galactohydrolase (EC 3.2.1.108), encoded by sur:STAUR_1759 or cgh:CGC50_07660.
- UDP-glucose <=> UDP-galactose in the cytosol. 4-epimerase (EC 5.1.3.2), encoded by dal:Dalk_1693 or cgh:CGC50_13450 or cgh:CGC50_01585.
- UDP-galactose <=> UDP-D-galacto-1,4-furanose in the cytosol. UDP-D-galactopyranose furanomutase (EC 5.4.99.9), encoded by cgh:CGC50_01590.
- D-Tagatose 6-phosphate + CTP <=> D-Tagatose 1,6-biphosphate + H+ + CDP in the cytosol. CTP:D-Tagatose 6-phosphate 1-phosphotransferase (EC 2.7.1.11), encoded by cgh:CGC50_01575.
- ITP + D-Tagatose 6-phosphate <=> IDP + H+ + D-Tagatose 1,6-biphosphate in the cytosol. ITP:D-Tagatose 6-phosphate 1-phosphotransferase (EC 2.7.1.11), encoded by cgh:CGC50_01575.
- UTP + D-Tagatose 6-phosphate <=> UDP + H+ + D-Tagatose 1,6-biphosphate in the cytosol. UTP:D-Tagatose 6-phosphate 1-phosphotransferase (EC 2.7.1.11), encoded by cgh:CGC50_01575.
- ATP + D-Tagatose 6-phosphate <=> ADP + H+ + D-Tagatose 1,6-biphosphate in the cytosol. ATP:D-tagatose-6-phosphate 1-phosphotransferase (EC 2.7.1.11, 2.7.1.144, 2.7.1.56), encoded by cgh:CGC50_01575.

Genes: sur:STAUR_1759, cgh:CGC50_07660, cgh:CGC50_01590, dal:Dalk_1693, cgh:CGC50_13450, cgh:CGC50_01585, cgh:CGC50_01575